C4 photosynthetic carbon assimilation cycle, NADP-ME type in Bacillus subtilis subsp. subtilis str. 168
Subsystem of Bacillus subtilis 168 iYO844; starch-helper test configuration (mifne/co-cultivation-metabolic-atlas), a genome-scale metabolic model of Bacillus subtilis subsp. subtilis str. 168. It holds 2 reactions.
The model file names no subsystems; reactions are grouped by the subsystem or pathway that their identifiers have in BiGG, VMH, KEGG or MetaCyc, so a group may be only a fragment of its pathway.

Boundary reactions, extracellular space, leaves the system: Pyruvate; L-Malate.